One subsystem of AGORA2 Helicobacter pylori GAM270ASi, a genome-scale metabolic model of Helicobacter pylori GAM270ASi, version 2.01: 4 reactions and 4 genes.
Reactions are grouped by the subsystem they have in other AGORA2 strains.

1. adenylsuccinate lyase, EC 4.3.2.2
   N6-(1,2-Dicarboxyethyl)-AMP <-> AMP + Fumarate  (cytoplasm)
   Genes: WP_000893827.1 or HMPREF1423_RS09855 or WP_000893827.1 or HMPREF1423_RS09855

2. adenylosuccinate lyase, EC 4.3.2.2
   (S)-2-[5-Amino-1-(5-phospho-D-ribosyl)imidazole-4-carboxamido]succinate <-> 5-Amino-1-(5-Phospho-D-ribosyl)imidazole-4-carboxamide + Fumarate  (cytoplasm)
   Genes: HMPREF1423_RS09855 or WP_000893827.1 or HMPREF1423_RS09855 or WP_000893827.1

3. phosphoribosylglycinamide synthetase, EC 6.3.4.13
   ATP + Glycine + 5-Phospho-beta-D-ribosylamine -> ADP + N1-(5-Phospho-D-ribosyl)glycinamide + H+ + phosphate  (cytoplasm)
   Genes: 1159051.3.1198.peg

4. phosphoribosylaminoimidazole synthase, EC 6.3.3.1
   ATP + 2-(Formamido)-N1-(5-phospho-D-ribosyl)acetamidine -> ADP + 5-amino-1-(5-phospho-D-ribosyl)imidazole + 2 H+ + phosphate  (cytoplasm)
   Genes: 1159051.3.1638_11.peg

Genes: WP_000893827.1, HMPREF1423_RS09855, 1159051.3.1198.peg, 1159051.3.1638_11.peg

Subsystem: Purine synthesis